One subsystem of Unconfirmed_Organism:___SEED_model (rprops/Ramlibacter--CW), a genome-scale metabolic model of an organism or community that the file does not name: 4 reactions and 3 genes.
The model file names no subsystems; reactions are grouped by the subsystem or pathway that their identifiers have in BiGG, VMH, KEGG or MetaCyc, so a group may be only a fragment of its pathway.

- S-Adenosyl-L-methionine + Cycloartenol <-> S-Adenosyl-homocysteine + H+ + 24-Methylenecycloartanol in the cytosol_0. rxn07312 (EC 2.1.1.41), encoded by Ga0182890_11964.
- S-Adenosyl-L-methionine + Zymosterol <-> S-Adenosyl-homocysteine + H+ + Fecosterol in the cytosol_0. S-Adenosyl-L-methionine:zymosterol C-methyltransferase (EC 2.1.1.41), encoded by Ga0182890_11964.
- Squalene 2,3-oxide <-> Lanosterol in the cytosol_0. (S)-2,3-Epoxysqualene mutase (cyclizing, lanosterol-forming) (EC 5.4.99.7), encoded by Ga0182890_12135.
- H2O + Cholesterol ester <-> Carboxylic acid + H+ + Cholesterol in the cytosol_0. cholesterol ester acylhydrolase (EC 3.1.1.13), encoded by Ga0182890_109180.

Subsystem: Steroid biosynthesis